iCTH775 (maranasgroup/iCTH669): genome-scale metabolic model of an organism or community that the file does not name
File iCTH775_trial_2.sbml in the GitHub repository maranasgroup/iCTH669.
This genome-scale model of Clostridium thermocellum is built upon the genome-scale model iCBI665 presented in:
Title: Development of a Genome-Scale Metabolic Model of Clostridium thermocellum and Its Applications for Integration of Multi-Omics Datasets and Computational Strain Design
Authors: Garcia, Sergio; Thompson, R. Adam; Giannone, Richard J.; Dash, Satyakam; Maranas, Costas D.; and Trinh, Cong T.
Journal: Fronteirs in Bioengineering and Biotechnology
This new model is named iCTH775, as indicated above.
KEGG genome identifier: T01933

The model has 663 reactions, 834 metabolites and 644 genes. Metabolites by compartment: cytosol 758, extracellular space 76.
The model file names no subsystems; reactions are grouped by the subsystem or pathway that their identifiers have in BiGG, VMH, KEGG or MetaCyc, so a group may be only a fragment of its pathway.

Subsystems (reactions, genes):
- Cofactor and Prosthetic Group Biosynthesis: 57, 73
- Nucleotide Salvage Pathway: 50, 32
- Cell Envelope Biosynthesis: 46, 32
- Reactions with no subsystem: 44, 124
- Alternate Carbon Metabolism: 29, 30
- Arginine and proline metabolism: 23, 26
- tRNA charging: 20, 21
- Pyrimidine metabolism: 18, 5
- Purine and Pyrimidine Biosynthesis: 17, 17
- Histidine metabolism: 14, 15
- Glycolysis / Gluconeogenesis: 13, 20
- Tyrosine, Tryptophan, and Phenylalanine Metabolism: 13, 18
- Valine, leucine, and isoleucine metabolism: 11, 12
- Cysteine Metabolism: 11, 15
- Membrane Lipid Metabolism: 11, 7
- Phenylalanine, tyrosine and tryptophan biosynthesis: 10, 12
- Methionine Metabolism: 9, 11
- Pyruvate metabolism: 8, 7
- Folate biosynthesis: 8, 4
- Threonine and Lysine Metabolism: 8, 9
- Fructose and mannose metabolism: 7, 9
- Valine, leucine and isoleucine biosynthesis: 7, 10
- Limonene and pinene degradation: 7, 8
- Amino sugar and nucleotide sugar metabolism: 6, 7
- Fatty acid biosynthesis: 6, 10
- Naphthalene degradation: 6, 4
- Purine metabolism: 5, 6
- Citric Acid Cycle: 5, 7
- Alanine and Aspartate Metabolism: 5, 12
- One carbon pool by folate: 5, 4
- Folate Metabolism: 5, 4
- Phenylalanine metabolism: 5, 4
- Peptidoglycan biosynthesis: 5, 2
- NAD Metabolism: 4, 5
- Glycine and Serine Metabolism: 4, 5
- Aminosugar metabolism: 4, 8
- Glycine, serine and threonine metabolism: 4, 7
- Glycerophospholipid metabolism: 4, 3
- Propanoate metabolism: 4, 11
- Pentose phosphate pathway: 4, 6
- Butanoate metabolism: 4, 5
- Amino Acid Metabolism: 4, 6
- Lysine biosynthesis: 4, 5
- Valine, leucine and isoleucine degradation: 4, 2
- Peptidoglycan Metabolism: 4, 2
- Biosynthesis of steroids: 4, 5
- Central Metabolism: 3, 15
- Glutamate metabolism: 3, 9
- Galactose metabolism: 3, 3
- Pantothenate and CoA biosynthesis: 3, 2
- Glycerolipid metabolism: 3, 2
- Terpenoid backbone biosynthesis: 3, 4
- Drug metabolism - other enzymes: 3, 3
- Anaplerotic Reactions: 2, 2
- Transport: 2, 20
- Citrate cycle (TCA cycle): 2, 4
- Nucleotides: 2, 3
- Thiamine metabolism: 2, 1
- Pentose and glucuronate interconversions: 2, 2
- Energy Metabolism: 2, 2
- Cysteine and methionine metabolism: 2, 2
- Tryptophan metabolism: 2, 1
- Porphyrin and chlorophyll metabolism: 2, 2
- Benzoate degradation: 2, 3
- Aminobenzoate degradation: 2, 5
- Vitamins and Cofactor Biosynthesis: 2, 1
- Tropane, piperidine and pyridine alkaloid biosynthesis: 2, 5
- Bisphenol degradation: 2, 4
- Cofactor biosynthesis: Thiamine (B1): 2, 4
- Lipopolysaccharide Biosynthesis / Recycling: 2, 1
- Methanogenesis: 2, 3
- Glycolysis / Gluconeogenesis;Alanine and aspartate metabolism: 1, 3
- Aminosugars metabolism: 1, 1
- Transport, extracellular: 1, 23
- UREA CYCLE: 1, 3
- Nitrite metabolism: 1, 1
- Alanine, aspartate and glutamate metabolism: 1, 1
- Nucleotide Metabolism: 1, 1
- Glyoxylate Metabolism: 1, 1
- superpathway of L-methionine biosynthesis (by sulfhydrylation): 1, 2
- Sulfur metabolism: 1, 2
- Cellulose Metabolism: 1, 1
- Methionine and cysteine metabolism: 1, 1
- N-Glycan biosynthesis: 1, 3
- Methylglyoxal Metabolism: 1, 1
- Biotin metabolism: 1, 1
- Zeatin biosynthesis: 1, 1
- Fatty acid activation: 1, 1
- Glycine, serine and threonine metabolism;Lysine biosynthesis: 1, 2
- Murein Biosynthesis: 1, 2
- Pyrimidine Biosynthesis: 1, 2
- Glyoxylate and dicarboxylate metabolism: 1, 1
- Urea cycle and metabolism of amino groups: 1, 1
- Oxidative Phosphorylation: 1, 2
- Cholesterol metabolism: 1, 1
- L-lysine biosynthesis I: 1, 1
- Urea cycle/amino group metabolism: 1, 1
- Carbohydrate Metabolism: 1, 0
- Nicotinate and nicotinamide metabolism: 1, 1
- Cofactor and Prosthetic Group Biosynthesis, Pantothenate and CoA Biosynthesis: 1, 1
- Penicillin and cephalosporin biosynthesis: 1, 1
- Energy Production and Conversion: 1, 2
- Lysine degradation: 1, 1
- Sphingolipid metabolism: 1, 1
- Purine metabolism (De novo): 1, 1
- CoA Biosynthesis: 1, 1
- Tetrahydrobiopterin: 1, 1
- gallate degradation II: 1, 3
- Riboflavin metabolism: 1, 1
- lactose degradation II: 1, 1
- Tyrosine metabolism: 1, 1
- Cyanoamino acid metabolism: 1, 3
- Stilbene, coumarine and lignin biosynthesis: 1, 3
- Respiration: 1, 3
- Cofactor biosynthesis: Vitamin B6: 1, 1
- Vitamin B12 metabolism: 1, 1
- Phenylpropanoid biosynthesis: 1, 1
- Caprolactam degradation: 1, 4
- thiazole biosynthesis II (aerobic bacteria): 1, 1
- molybdenum cofactor biosynthesis: 1, 1
- Fatty acid synthesis: 1, 2
- Geraniol degradation: 1, 1
- ribose phosphorylation: 1, 1
- Methane metabolism: 1, 1
- Hydrogen production: 1, 8
- iron reduction and absorption: 1, 0
- Aromatic Compounds Degradation, Phenylacetyl CoA Catabolom: 1, 0
- Starch and sucrose metabolism: 1, 0
- Biosynthesis of unsaturated fatty acids: 1, 1
- Teichoic acid biosynthesis: 1, 0
- Biomass and maintenance functions: 1, 0

Biomass reaction C. therm biomass objective function for cellulose grown cultures, protein content: 0.467783 L Alanyl tRNA c + 0.145908 L Arginyl tRNA c + 0.195193 Asn tRNAAsn c + 0.26154 L Aspartyl tRNAAsp c + 0.0594773 L Cysteinyl tRNACys c + 0.311982 L Glutamyl tRNA Glu c + 0.105122 Gln tRNAGln c + 0.60835 Glycyl tRNAGly c + 0.0546745 L Histidyl tRNAHis c + 0.392866 L Isoleucyl tRNAIle c + 0.400734 L Leucyl tRNA c + 0.374779 L Lysine tRNA Lys c + 0.100388 L Methionyl tRNA c + 0.151182 L Phenylalanyl tRNAPhe c + 0.182683 L Prolyl tRNAPro c + 0.358621 L Seryl tRNASer c + 0.26109 L Threonyl tRNAThr c + 0.0250222 L Tryptophanyl tRNATrp c + 0.136086 L Tyrosyl tRNATyr c + 0.375451 L Valyl tRNAVal c + 6.409 H2O_c + 6.409 ATP_c => 6.409 AMP_c + 6.409 H plus c + 6.409 PPi_c + biomass sub-pseudometabolite, protein component + 0.467783 tRNAAla_c + 0.145908 tRNAArg_c + 0.195193 tRNAAsn_c + 0.26154 tRNAAsp_c + 0.0594773 tRNACys_c + 0.311982 tRNA Glu c + 0.105122 tRNAGln_c + 0.60835 tRNAGly_c + 0.0546745 tRNAHis_c + 0.392866 tRNAIle_c + 0.400734 tRNALeu_c + 0.374779 tRNALys_c + 0.100388 tRNAMet_c + 0.151182 tRNAPhe_c + 0.182683 tRNAPro_c + 0.358621 tRNASer_c + 0.26109 tRNAThr_c + 0.0250222 tRNATrp_c + 0.136086 tRNATyr_c + 0.375451 tRNAVal_c

Biomass reaction C. therm biomass objective function for cellulose grown cultures, neucleic acid synthesis: 0.0269389 dATP_c + 0.0160814 dCTP_c + 0.0141142 dGTP_c + 0.0277426 TTP_c + 0.0422611 CTP_c + 0.0371285 GTP_c + 0.0658497 UTP_c + 0.23861 H2O_c + 0.299626 ATP_c => 0.26339 AMP_c + 0.502 H plus c + 0.502 PPi_c + biomass sub-pseudometabolite, neucleic acid component